One subsystem of KBase model GCF_001548015.1, a genome-scale metabolic model of Methylobacterium aquaticum: 3 reactions and 2 genes.
The model file names no subsystems; reactions are grouped by the subsystem or pathway that their identifiers have in BiGG, VMH, KEGG or MetaCyc, so a group may be only a fragment of its pathway.

reaction | equation | compartment | EC | gene rule | PMID
alanine racemase | L-Alanine <=> D-Alanine | cytosol | 5.1.1.1 | Maq22A_RS07835 | -
D-Alanine:2-oxoglutarate aminotransferase | 2-Oxoglutarate + D-Alanine <=> Pyruvate + D-Glutamate | cytosol | 2.6.1.21 | Maq22A_RS24905 | -
D-AlanineD-Alanine ligase (ADP-forming) | ATP + 2 D-Alanine => ADP + Phosphate + H+ + Ala-Ala | cytosol | 6.3.2.4 | - | -

Genes: Maq22A_RS24905, Maq22A_RS07835

Subsystem: D-Alanine metabolism